Fatty acid synthesis in Helicobacter pylori GAM105Ai
Subsystem of AGORA2 Helicobacter pylori GAM105Ai, a genome-scale metabolic model of Helicobacter pylori GAM105Ai, version 2.01. It holds 99 reactions and 6 genes.
Reactions are grouped by the subsystem they have in other AGORA2 strains.

reaction | equation | compartment | EC | gene rule | PMID
3OAS2M3: 2-methylpropionyl-ACPmalonyl-[acyl-carrier-protein] C-acyltransferase (decarboxylating) | 2-methylpropionyl-ACP,isobutyryl-ACP + H+ + Malonyl-[acyl-carrier protein] -> 4-methyl-3-oxo-pentanoyl-ACP + acyl carrier protein + CO2 | cytoplasm | 2.3.1.41 | HMPREF1394_RS05340 and HMPREF1394_RS05010 | -
3OAR4M5: 4-methyl-3-oxo-pentanoyl-ACPNADP+ oxidoreductase | 4-methyl-3-oxo-pentanoyl-ACP + H+ + NADPH <-> 4-methyl-3-hydroxy-pentanoyl-ACP + NADP+ | cytoplasm | 1.1.1.100 | HMPREF1394_RS05000 or HMPREF1394_RS07105 | -
3OAS3M4: 3-methylbutanoyl-ACPmalonyl-[acyl-carrier-protein] C-acyltransferase (decarboxylating) | 3-methylbutanoyl-ACP,isovaleryl-ACP + H+ + Malonyl-[acyl-carrier protein] -> 5-methyl-3-oxo-hexanoyl-ACP + acyl carrier protein + CO2 | cytoplasm | 2.3.1.41 | HMPREF1394_RS05340 and HMPREF1394_RS05010 | -
3OAR5M6: 5-methyl-3-oxo-hexanoyl-ACPNADP+ oxidoreductase | 5-methyl-3-oxo-hexanoyl-ACP + H+ + NADPH <-> 5-methyl-3-hydroxy-hexanoyl-ACP + NADP+ | cytoplasm | 1.1.1.100 | HMPREF1394_RS07105 or HMPREF1394_RS05000 | -
3HAD5M6: 5-methyl-3-hydroxy-hexanoyl-ACP hydro-lyase | 5-methyl-3-hydroxy-hexanoyl-ACP -> 5-methyl-trans-hex-2-enoyl-ACP + H2O | cytoplasm | 4.2.1.59 | - | -
EAR5M6x: 5-methyl-trans-hex-2-enoyl-ACPNAD+ oxidoreductase (A-specific) | 5-methyl-trans-hex-2-enoyl-ACP + H+ + NADH -> 5-methyl-hexanoyl-ACP + NAD+ | cytoplasm | 1.3.1.9 | HMPREF1394_RS03370 | -
3OAS5M6: 5-methyl-hexanoyl-ACPmalonyl-[acyl-carrier-protein] C-acyltransferase (decarboxylating) | 5-methyl-hexanoyl-ACP + H+ + Malonyl-[acyl-carrier protein] -> 7-methyl-3-oxo-octanoyl-ACP + acyl carrier protein + CO2 | cytoplasm | 2.3.1.41 | HMPREF1394_RS05340 and HMPREF1394_RS05010 | -
3OAR7M8: 7-methyl-3-oxo-octanoyl-ACPNADP+ oxidoreductase | 7-methyl-3-oxo-octanoyl-ACP + H+ + NADPH <-> 7-methyl-3-hydroxy-octanoyl-ACP + NADP+ | cytoplasm | 1.1.1.100 | HMPREF1394_RS05000 or HMPREF1394_RS07105 | -
3HAD7M8: 7-methyl-3-hydroxy-octanoyl-ACP hydro-lyase | 7-methyl-3-hydroxy-octanoyl-ACP -> 7-methyl-trans-oct-2-enoyl-ACP + H2O | cytoplasm | 4.2.1.59 | - | -
EAR7M8x: 7-methyl-trans-oct-2-enoyl-ACPNAD+ oxidoreductase (A-specific) | 7-methyl-trans-oct-2-enoyl-ACP + H+ + NADH -> 7-methyl-octanoyl-ACP + NAD+ | cytoplasm | 1.3.1.9 | HMPREF1394_RS03370 | -
3OAS7M8: 7-methyl-octanoyl-ACPmalonyl-[acyl-carrier-protein] C-acyltransferase (decarboxylating) | 7-methyl-octanoyl-ACP + H+ + Malonyl-[acyl-carrier protein] -> 9-methyl-3-oxo-decanoyl-ACP + acyl carrier protein + CO2 | cytoplasm | 2.3.1.41 | HMPREF1394_RS05340 and HMPREF1394_RS05010 | -
3OAR9M10: 9-methyl-3-oxo-decanoyl-ACPNADP+ oxidoreductase | 9-methyl-3-oxo-decanoyl-ACP + H+ + NADPH <-> 9-methyl-3-hydroxy-decanoyl-ACP + NADP+ | cytoplasm | 1.1.1.100 | HMPREF1394_RS05000 or HMPREF1394_RS07105 | -
3HAD9M10: 9-methyl-3-hydroxy-decanoyl-ACP hydro-lyase | 9-methyl-3-hydroxy-decanoyl-ACP -> 9-methyl-trans-dec-2-enoyl-ACP + H2O | cytoplasm | 4.2.1.59 | - | -
EAR9M10x: 9-methyl-trans-dec-2-enoyl-ACPNAD+ oxidoreductase (A-specific) | 9-methyl-trans-dec-2-enoyl-ACP + H+ + NADH -> 9-methyl-decanoyl-ACP + NAD+ | cytoplasm | 1.3.1.9 | HMPREF1394_RS03370 | -
3OAS9M10: 9-methyl-decanoyl-ACPmalonyl-[acyl-carrier-protein] C-acyltransferase (decarboxylating) | 9-methyl-decanoyl-ACP + H+ + Malonyl-[acyl-carrier protein] -> 11-methyl-3-oxo-dodecanoyl-ACP + acyl carrier protein + CO2 | cytoplasm | 2.3.1.41 | HMPREF1394_RS05340 and HMPREF1394_RS05010 | -
3OAR11M12: 11-methyl-3-oxo-dodecanoyl-ACPNADP+ oxidoreductase | 11-methyl-3-oxo-dodecanoyl-ACP + H+ + NADPH <-> 11-methyl-3-hydroxy-dodecanoyl-ACP + NADP+ | cytoplasm | 1.1.1.100 | HMPREF1394_RS05000 or HMPREF1394_RS07105 | -
3HAD11M12: 11-methyl-3-hydroxy-dodecanoyl-ACP hydro-lyase | 11-methyl-3-hydroxy-dodecanoyl-ACP -> 11-methyl-trans-dodec-2-enoyl-ACP + H2O | cytoplasm | 4.2.1.59 | - | -
EAR11M12x: 11-methyl-trans-dodec-2-enoyl-ACPNAD+ oxidoreductase (A-specific) | 11-methyl-trans-dodec-2-enoyl-ACP + H+ + NADH -> 11-methyl-dodecanoyl-ACP + NAD+ | cytoplasm | 1.3.1.9 | HMPREF1394_RS03370 | -
3OAS11M12: 11-methyl-dodecanoyl-ACPmalonyl-[acyl-carrier-protein] C-acyltransferase (decarboxylating) | 11-methyl-dodecanoyl-ACP + H+ + Malonyl-[acyl-carrier protein] -> 13-methyl-3-oxo-tetra-decanoyl-ACP + acyl carrier protein + CO2 | cytoplasm | 2.3.1.41 | HMPREF1394_RS05010 and HMPREF1394_RS05340 | -
3OAR13M14: 13-methyl-3-oxo-tetra-decanoyl-ACPNADP+ oxidoreductase | 13-methyl-3-oxo-tetra-decanoyl-ACP + H+ + NADPH <-> 13-methyl-3-hydroxy-tetra-decanoyl-ACP + NADP+ | cytoplasm | 1.1.1.100 | HMPREF1394_RS07105 or HMPREF1394_RS05000 | -
3HAD13M14: 13-methyl-3-hydroxy-tetra-decanoyl-ACP hydro-lyase | 13-methyl-3-hydroxy-tetra-decanoyl-ACP -> 13-methyl-trans-tetra-dec-2-enoyl-ACP + H2O | cytoplasm | 4.2.1.59 | - | -
EAR13M14x: 13-methyl-trans-tetra-dec-2-enoyl-ACPNAD+ oxidoreductase (A-specific) | 13-methyl-trans-tetra-dec-2-enoyl-ACP + H+ + NADH -> 13-methyl-tetra-decanoyl-ACP + NAD+ | cytoplasm | 1.3.1.9 | HMPREF1394_RS03370 | -
3OAS13M14: 13-methyl-tetra-decanoyl-ACPmalonyl-[acyl-carrier-protein] C-acyltransferase (decarboxylating) | 13-methyl-tetra-decanoyl-ACP + H+ + Malonyl-[acyl-carrier protein] -> 15-methyl-3-oxo-hexa-decanoyl-ACP + acyl carrier protein + CO2 | cytoplasm | 2.3.1.41 | HMPREF1394_RS05340 and HMPREF1394_RS05010 | -
3OAR15M16: 15-methyl-3-oxo-hexa-decanoyl-ACPNADP+ oxidoreductase | 15-methyl-3-oxo-hexa-decanoyl-ACP + H+ + NADPH <-> 15-methyl-3-hydroxy-hexa-decanoyl-ACP + NADP+ | cytoplasm | 1.1.1.100 | HMPREF1394_RS05000 or HMPREF1394_RS07105 | -
3HAD15M16: 15-methyl-3-hydroxy-hexa-decanoyl-ACP hydro-lyase | 15-methyl-3-hydroxy-hexa-decanoyl-ACP -> 15-methyl-trans-hexa-dec-2-enoyl-ACP + H2O | cytoplasm | 4.2.1.59 | - | -
EAR15M16x: 15-methyl-trans-hexa-dec-2-enoyl-ACPNAD+ oxidoreductase (A-specific) | 15-methyl-trans-hexa-dec-2-enoyl-ACP + H+ + NADH -> 15-methyl-hexa-decanoyl-ACP + NAD+ | cytoplasm | 1.3.1.9 | HMPREF1394_RS03370 | -
3OAS4M3O6: 4-methyl-3-oxo-hexanoyl-ACPmalonyl-[acyl-carrier-protein] C-acyltransferase (decarboxylating) | 2-methylbutanoyl-ACP,2-methylbutyryl-ACP + H+ + Malonyl-[acyl-carrier protein] -> 4-methyl-3-oxo-hexanoyl-ACP + acyl carrier protein + CO2 | cytoplasm | 2.3.1.41 | HMPREF1394_RS05340 and HMPREF1394_RS05010 | -
3OAR4M6: 4-methyl-3-oxo-hexanoyl-ACPNADP+ oxidoreductase | 4-methyl-3-oxo-hexanoyl-ACP + H+ + NADPH <-> 4-methyl-3-hydroxy-hexanoyl-ACP + NADP+ | cytoplasm | 1.1.1.100 | HMPREF1394_RS07105 or HMPREF1394_RS05000 | -
3HAD4M6: 4-methyl-3-hydroxy-hexanoyl-ACP hydro-lyase | 4-methyl-3-hydroxy-hexanoyl-ACP -> 4-methyl-trans-hex-2-enoyl-ACP + H2O | cytoplasm | 4.2.1.59 | - | -
EAR4M6x: 4-methyl-trans-hex-2-enoyl-ACPNAD+ oxidoreductase (A-specific) | 4-methyl-trans-hex-2-enoyl-ACP + H+ + NADH -> 4-methyl-hexanoyl-ACP + NAD+ | cytoplasm | 1.3.1.9 | HMPREF1394_RS03370 | -
3OAS4M6: 4-methyl-hexanoyl-ACPmalonyl-[acyl-carrier-protein] C-acyltransferase (decarboxylating) | 4-methyl-hexanoyl-ACP + H+ + Malonyl-[acyl-carrier protein] -> 6-methyl-3-oxo-octanoyl-ACP + acyl carrier protein + CO2 | cytoplasm | 2.3.1.41 | HMPREF1394_RS05340 and HMPREF1394_RS05010 | -
3OAR6M8: 6-methyl-3-oxo-octanoyl-ACPNADP+ oxidoreductase | 6-methyl-3-oxo-octanoyl-ACP + H+ + NADPH <-> 6-methyl-3-hydroxy-octanoyl-ACP + NADP+ | cytoplasm | 1.1.1.100 | HMPREF1394_RS07105 or HMPREF1394_RS05000 | -
3HAD6M8: 6-methyl-3-hydroxy-octanoyl-ACP hydro-lyase | 6-methyl-3-hydroxy-octanoyl-ACP -> 6-methyl-trans-oct-2-enoyl-ACP + H2O | cytoplasm | 4.2.1.59 | - | -
EAR6M8x: 6-methyl-trans-oct-2-enoyl-ACPNAD+ oxidoreductase (A-specific) | 6-methyl-trans-oct-2-enoyl-ACP + H+ + NADH -> 6-methyl-octanoyl-ACP + NAD+ | cytoplasm | 1.3.1.9 | HMPREF1394_RS03370 | -
3OAS6M8: 6-methyl-octanoyl-ACPmalonyl-[acyl-carrier-protein] C-acyltransferase (decarboxylating) | 6-methyl-octanoyl-ACP + H+ + Malonyl-[acyl-carrier protein] -> 8-methyl-3-oxo-decanoyl-ACP + acyl carrier protein + CO2 | cytoplasm | 2.3.1.41 | HMPREF1394_RS05010 and HMPREF1394_RS05340 | -
3OAR8M10: 8-methyl-3-oxo-decanoyl-ACPNADP+ oxidoreductase | 8-methyl-3-oxo-decanoyl-ACP + H+ + NADPH <-> 8-methyl-3-hydroxy-decanoyl-ACP + NADP+ | cytoplasm | 1.1.1.100 | HMPREF1394_RS07105 or HMPREF1394_RS05000 | -
3HAD8M10: 8-methyl-3-hydroxy-decanoyl-ACP hydro-lyase | 8-methyl-3-hydroxy-decanoyl-ACP -> 8-methyl-trans-dec-2-enoyl-ACP + H2O | cytoplasm | 4.2.1.59 | - | -
EAR8M10x: 8-methyl-trans-dec-2-enoyl-ACPNAD+ oxidoreductase (A-specific) | 8-methyl-trans-dec-2-enoyl-ACP + H+ + NADH -> 8-methyl-decanoyl-ACP + NAD+ | cytoplasm | 1.3.1.9 | HMPREF1394_RS03370 | -
3OAS8M10: 8-methyl-decanoyl-ACPmalonyl-[acyl-carrier-protein] C-acyltransferase (decarboxylating) | 8-methyl-decanoyl-ACP + H+ + Malonyl-[acyl-carrier protein] -> 10-methyl-3-oxo-dodecanoyl-ACP + acyl carrier protein + CO2 | cytoplasm | 2.3.1.41 | HMPREF1394_RS05340 and HMPREF1394_RS05010 | -
3OAR10M12: 10-methyl-3-oxo-dodecanoyl-ACPNADP+ oxidoreductase | 10-methyl-3-oxo-dodecanoyl-ACP + H+ + NADPH <-> 10-methyl-3-hydroxy-dodecanoyl-ACP + NADP+ | cytoplasm | 1.1.1.100 | HMPREF1394_RS07105 or HMPREF1394_RS05000 | -
3HAD10M12: 10-methyl-3-hydroxy-dodecanoyl-ACP hydro-lyase | 10-methyl-3-hydroxy-dodecanoyl-ACP -> 10-methyl-trans-dodec-2-enoyl-ACP + H2O | cytoplasm | 4.2.1.59 | - | -
EAR10M12x: 10-methyl-trans-dodec-2-enoyl-ACPNAD+ oxidoreductase (A-specific) | 10-methyl-trans-dodec-2-enoyl-ACP + H+ + NADH -> 10-methyl-dodecanoyl-ACP + NAD+ | cytoplasm | 1.3.1.9 | HMPREF1394_RS03370 | -
3OAS10M12: 10-methyl-dodecanoyl-ACPmalonyl-[acyl-carrier-protein] C-acyltransferase (decarboxylating) | 10-methyl-dodecanoyl-ACP + H+ + Malonyl-[acyl-carrier protein] -> 12-methyl-3-oxo-tetra-decanoyl-ACP + acyl carrier protein + CO2 | cytoplasm | 2.3.1.41 | HMPREF1394_RS05010 and HMPREF1394_RS05340 | -
3OAR12M14: 12-methyl-3-oxo-tetra-decanoyl-ACPNADP+ oxidoreductase | 12-methyl-3-oxo-tetra-decanoyl-ACP + H+ + NADPH <-> 12-methyl-3-hydroxy-tetra-decanoyl-ACP + NADP+ | cytoplasm | 1.1.1.100 | HMPREF1394_RS05000 or HMPREF1394_RS07105 | -
3HAD12M14: 12-methyl-3-hydroxy-tetra-decanoyl-ACP hydro-lyase | 12-methyl-3-hydroxy-tetra-decanoyl-ACP -> 12-methyl-trans-tetra-dec-2-enoyl-ACP + H2O | cytoplasm | 4.2.1.59 | - | -
EAR12M14x: 12-methyl-trans-tetra-dec-2-enoyl-ACPNAD+ oxidoreductase (A-specific) | 12-methyl-trans-tetra-dec-2-enoyl-ACP + H+ + NADH -> 12-methyl-tetra-decanoyl-ACP + NAD+ | cytoplasm | 1.3.1.9 | HMPREF1394_RS03370 | -
3OAS12M14: 12-methyl-tetra-decanoyl-ACPmalonyl-[acyl-carrier-protein] C-acyltransferase (decarboxylating) | 12-methyl-tetra-decanoyl-ACP + H+ + Malonyl-[acyl-carrier protein] -> 14-methyl-3-oxo-hexa-decanoyl-ACP + acyl carrier protein + CO2 | cytoplasm | 2.3.1.41 | HMPREF1394_RS05340 and HMPREF1394_RS05010 | -
3OAR14M16: 14-methyl-3-oxo-hexa-decanoyl-ACPNADP+ oxidoreductase | 14-methyl-3-oxo-hexa-decanoyl-ACP + H+ + NADPH <-> 14-methyl-3-hydroxy-hexa-decanoyl-ACP + NADP+ | cytoplasm | 1.1.1.100 | HMPREF1394_RS07105 or HMPREF1394_RS05000 | -
3HAD14M16: 14-methyl-3-hydroxy-hexa-decanoyl-ACP hydro-lyase | 14-methyl-3-hydroxy-hexa-decanoyl-ACP -> 14-methyl-trans-hexa-dec-2-enoyl-ACP + H2O | cytoplasm | 4.2.1.59 | - | -
EAR14M16x: 14-methyl-trans-hexa-dec-2-enoyl-ACPNAD+ oxidoreductase (A-specific) | 14-methyl-trans-hexa-dec-2-enoyl-ACP + H+ + NADH -> 14-methyl-hexa-decanoyl-ACP + NAD+ | cytoplasm | 1.3.1.9 | HMPREF1394_RS03370 | -
EAR10M11x: 10-methyl-trans-undec-2-enoyl-ACPNAD+ oxidoreductase (A-specific) | 10-methyl-trans-undec-2-enoyl-ACP + H+ + NADH -> 10-methyl-undecanoyl-ACP + NAD+ | cytoplasm | 1.3.1.9 | HMPREF1394_RS03370 | -
3OAS10M11: 10-methyl-undecanoyl-ACPmalonyl-[acyl-carrier-protein] C-acyltransferase (decarboxylating) | 10-methyl-undecanoyl-ACP + H+ + Malonyl-[acyl-carrier protein] -> 12-methyl-3-oxo-tridecanoyl-ACP + acyl carrier protein + CO2 | cytoplasm | 2.3.1.41 | HMPREF1394_RS05340 and HMPREF1394_RS05010 | -
3OAR12M13: 12-methyl-3-oxo-tridecanoyl-ACPNADP+ oxidoreductase | 12-methyl-3-oxo-tridecanoyl-ACP + H+ + NADPH <-> 12-methyl-3-hydroxy-tridecanoyl-ACP + NADP+ | cytoplasm | 1.1.1.100 | HMPREF1394_RS07105 or HMPREF1394_RS05000 | -
EAR12M13x: 12-methyl-trans-tridec-2-enoyl-ACPNAD+ oxidoreductase (A-specific) | 12-methyl-trans-tridec-2-enoyl-ACP + H+ + NADH -> 12-methyl-tridecanoyl-ACP + NAD+ | cytoplasm | 1.3.1.9 | HMPREF1394_RS03370 | -
3OAS12M13: 12-methyl-tridecanoyl-ACPmalonyl-[acyl-carrier-protein] C-acyltransferase (decarboxylating) | 12-methyl-tridecanoyl-ACP + H+ + Malonyl-[acyl-carrier protein] -> 14-methyl-3-oxo-pentadecanoyl-ACP + acyl carrier protein + CO2 | cytoplasm | 2.3.1.41 | HMPREF1394_RS05010 and HMPREF1394_RS05340 | -
3OAR14M15: 14-methyl-3-oxo-pentadecanoyl-ACPNADP+ oxidoreductase | 14-methyl-3-oxo-pentadecanoyl-ACP + H+ + NADPH <-> 14-methyl-3-hydroxy-pentadecanoyl-ACP + NADP+ | cytoplasm | 1.1.1.100 | HMPREF1394_RS05000 or HMPREF1394_RS07105 | -
EAR14M15x: 14-methyl-trans-pentadec-2-enoyl-ACPNAD+ oxidoreductase (A-specific) | 14-methyl-trans-pentadec-2-enoyl-ACP + H+ + NADH -> 14-methyl-pentadecanoyl-ACP + NAD+ | cytoplasm | 1.3.1.9 | HMPREF1394_RS03370 | -
EAR4M5x: 4-methyl-trans-pent-2-enoyl-ACPNAD+ oxidoreductase (A-specific) | 4-methyl-trans-pent-2-enoyl-ACP + H+ + NADH -> 4-methyl-pentanoyl-ACP + NAD+ | cytoplasm | 1.3.1.9 | HMPREF1394_RS03370 | -
3OAS4M5: 4-methyl-pentanoyl-ACPmalonyl-[acyl-carrier-protein] C-acyltransferase (decarboxylating) | 4-methyl-pentanoyl-ACP + H+ + Malonyl-[acyl-carrier protein] -> 6-methyl-3-oxo-heptanoyl-ACP + acyl carrier protein + CO2 | cytoplasm | 2.3.1.41 | HMPREF1394_RS05340 and HMPREF1394_RS05010 | -
3OAR6M7: 6-methyl-3-oxo-heptanoyl-ACPNADP+ oxidoreductase | 6-methyl-3-oxo-heptanoyl-ACP + H+ + NADPH <-> 6-methyl-3-hydroxy-heptanoyl-ACP + NADP+ | cytoplasm | 1.1.1.100 | HMPREF1394_RS05000 or HMPREF1394_RS07105 | -
EAR6M7x: 6-methyl-trans-hept-2-enoyl-ACPNAD+ oxidoreductase (A-specific) | 6-methyl-trans-hept-2-enoyl-ACP + H+ + NADH -> 6-methyl-heptanoyl-ACP + NAD+ | cytoplasm | 1.3.1.9 | HMPREF1394_RS03370 | -
3OAS6M7: 6-methyl-heptanoyl-ACPmalonyl-[acyl-carrier-protein] C-acyltransferase (decarboxylating) | 6-methyl-heptanoyl-ACP + H+ + Malonyl-[acyl-carrier protein] -> 8-methyl-3-oxo-nonanoyl-ACP + acyl carrier protein + CO2 | cytoplasm | 2.3.1.41 | HMPREF1394_RS05010 and HMPREF1394_RS05340 | -
3OAR8M9: 8-methyl-3-oxo-nonanoyl-ACPNADP+ oxidoreductase | 8-methyl-3-oxo-nonanoyl-ACP + H+ + NADPH <-> 8-methyl-3-hydroxy-nonanoyl-ACP + NADP+ | cytoplasm | 1.1.1.100 | HMPREF1394_RS07105 or HMPREF1394_RS05000 | -
EAR8M9x: 8-methyl-trans-non-2-enoyl-ACPNAD+ oxidoreductase (A-specific) | 8-methyl-trans-non-2-enoyl-ACP + H+ + NADH -> 8-methyl-nonanoyl-ACP + NAD+ | cytoplasm | 1.3.1.9 | HMPREF1394_RS03370 | -
3OAS8M9: 8-methyl-nonanoyl-ACPmalonyl-[acyl-carrier-protein] C-acyltransferase (decarboxylating) | 8-methyl-nonanoyl-ACP + H+ + Malonyl-[acyl-carrier protein] -> 10-methyl-3-oxo-undecanoyl-ACP + acyl carrier protein + CO2 | cytoplasm | 2.3.1.41 | HMPREF1394_RS05340 and HMPREF1394_RS05010 | -
3OAR10M11: 10-methyl-3-oxo-undecanoyl-ACPNADP+ oxidoreductase | 10-methyl-3-oxo-undecanoyl-ACP + H+ + NADPH <-> 10-methyl-3-hydroxy-undecanoyl-ACP + NADP+ | cytoplasm | 1.1.1.100 | HMPREF1394_RS05000 or HMPREF1394_RS07105 | -
KAS14: beta-ketoacyl-ACP synthase | Acetyl-ACP + H+ + Malonyl-[acyl-carrier protein] -> acyl carrier protein + Acetoacetyl-ACP + CO2 | cytoplasm | 2.3.1.41 | HMPREF1394_RS05340 and HMPREF1394_RS05010 | -
3OAR40: 3-oxoacyl-[acyl-carrier-protein] reductase (n-C4:0) | Acetoacetyl-ACP + H+ + NADPH <-> (3R)-3-Hydroxyacyl-[acyl-carrier protein] + NADP+ | cytoplasm | 1.1.1.100 | HMPREF1394_RS07105 or HMPREF1394_RS05000 or WP_001160858.1 | -
3HAD40: 3-hydroxyacyl-[acyl-carrier-protein] dehydratase (n-C4:0) | (3R)-3-Hydroxyacyl-[acyl-carrier protein] -> But-2-enoyl-[acyl-carrier protein] + H2O | cytoplasm | 4.2.1.59 | - | -
EAR40x: enoyl-[acyl-carrier-protein] reductase (NADH) (n-C4:0) | But-2-enoyl-[acyl-carrier protein] + H+ + NADH -> Butyryl-ACP (n-C4:0ACP) + NAD+ | cytoplasm | 1.3.1.9 | HMPREF1394_RS03370 | -
3OAS60: 3-oxoacyl-[acyl-carrier-protein] synthase (n-C6:0) | Butyryl-ACP (n-C4:0ACP) + H+ + Malonyl-[acyl-carrier protein] -> 3-Oxohexanoyl-[acyl-carrier protein] + acyl carrier protein + CO2 | cytoplasm | 2.3.1.41 | HMPREF1394_RS05340 and HMPREF1394_RS05010 | -
3OAR60: 3-oxoacyl-[acyl-carrier-protein] reductase (n-C6:0) | 3-Oxohexanoyl-[acyl-carrier protein] + H+ + NADPH <-> (R)-3-Hydroxyhexanoyl-[acyl-carrier protein] + NADP+ | cytoplasm | 1.1.1.100 | HMPREF1394_RS07105 or HMPREF1394_RS05000 or WP_001160858.1 | -
3HAD60: 3-hydroxyacyl-[acyl-carrier-protein] dehydratase (n-C6:0) | (R)-3-Hydroxyhexanoyl-[acyl-carrier protein] -> H2O + trans-Hex-2-enoyl-[acyl-carrier protein] | cytoplasm | 4.2.1.59 | - | -
EAR60x: enoyl-[acyl-carrier-protein] reductase (NADH) (n-C6:0) | H+ + NADH + trans-Hex-2-enoyl-[acyl-carrier protein] -> Hexanoyl-ACP (n-C6:0ACP) + NAD+ | cytoplasm | 1.3.1.9 | HMPREF1394_RS03370 | -
3OAS80: 3-oxoacyl-[acyl-carrier-protein] synthase (n-C8:0) | H+ + Hexanoyl-ACP (n-C6:0ACP) + Malonyl-[acyl-carrier protein] -> 3-Oxooctanoyl-[acyl-carrier protein] + acyl carrier protein + CO2 | cytoplasm | 2.3.1.41 | HMPREF1394_RS05340 and HMPREF1394_RS05010 | -
3OAR80: 3-oxoacyl-[acyl-carrier-protein] reductase (n-C8:0) | 3-Oxooctanoyl-[acyl-carrier protein] + H+ + NADPH <-> (R)-3-Hydroxyoctanoyl-[acyl-carrier protein] + NADP+ | cytoplasm | 1.1.1.100 | HMPREF1394_RS07105 or HMPREF1394_RS05000 or WP_001160858.1 | -
3HAD80: 3-hydroxyacyl-[acyl-carrier-protein] dehydratase (n-C8:0) | (R)-3-Hydroxyoctanoyl-[acyl-carrier protein] -> H2O + trans-Oct-2-enoyl-[acyl-carrier protein] | cytoplasm | 4.2.1.59 | - | -
EAR80x: enoyl-[acyl-carrier-protein] reductase (NADH) (n-C8:0) | H+ + NADH + trans-Oct-2-enoyl-[acyl-carrier protein] -> NAD+ + Octanoyl-ACP (n-C8:0ACP) | cytoplasm | 1.3.1.9 | HMPREF1394_RS03370 | -
3OAS100: 3-oxoacyl-[acyl-carrier-protein] synthase (n-C10:0) | H+ + Malonyl-[acyl-carrier protein] + Octanoyl-ACP (n-C8:0ACP) -> 3-Oxodecanoyl-[acyl-carrier protein] + acyl carrier protein + CO2 | cytoplasm | 2.3.1.41 | HMPREF1394_RS05340 and HMPREF1394_RS05010 | -
3OAR100: 3-oxoacyl-[acyl-carrier-protein] reductase (n-C10:0) | 3-Oxodecanoyl-[acyl-carrier protein] + H+ + NADPH <-> (R)-3-Hydroxydecanoyl-[acyl-carrier protein] + NADP+ | cytoplasm | 1.1.1.100 | HMPREF1394_RS05000 or HMPREF1394_RS07105 or WP_001160858.1 | -
3HAD100: 3-hydroxyacyl-[acyl-carrier-protein] dehydratase (n-C10:0) | (R)-3-Hydroxydecanoyl-[acyl-carrier protein] -> H2O + trans-Dec-2-enoyl-[acyl-carrier protein] | cytoplasm | 4.2.1.59 | - | -
EAR100x: enoyl-[acyl-carrier-protein] reductase (NADH) (n-C10:0) | H+ + NADH + trans-Dec-2-enoyl-[acyl-carrier protein] -> Decanoyl-ACP (n-C10:0ACP) + NAD+ | cytoplasm | 1.3.1.9 | HMPREF1394_RS03370 | -
3OAS120: 3-oxoacyl-[acyl-carrier-protein] synthase (n-C12:0) | Decanoyl-ACP (n-C10:0ACP) + H+ + Malonyl-[acyl-carrier protein] -> 3-Oxododecanoyl-[acyl-carrier protein] + acyl carrier protein + CO2 | cytoplasm | 2.3.1.41 | HMPREF1394_RS05340 and HMPREF1394_RS05010 | -
3OAR120: 3-oxoacyl-[acyl-carrier-protein] reductase (n-C12:0) | 3-Oxododecanoyl-[acyl-carrier protein] + H+ + NADPH <-> (R)-3-Hydroxydodecanoyl-[acyl-carrier protein] + NADP+ | cytoplasm | 1.1.1.100 | HMPREF1394_RS07105 or HMPREF1394_RS05000 or WP_001160858.1 | -
3HAD120: 3-hydroxyacyl-[acyl-carrier-protein] dehydratase (n-C12:0) | (R)-3-Hydroxydodecanoyl-[acyl-carrier protein] -> H2O + trans-Dodec-2-enoyl-[acyl-carrier protein] | cytoplasm | 4.2.1.59 | - | -
EAR120x: enoyl-[acyl-carrier-protein] reductase (NADH) (n-C12:0) | H+ + NADH + trans-Dodec-2-enoyl-[acyl-carrier protein] -> Dodecanoyl-ACP (n-C12:0ACP) + NAD+ | cytoplasm | 1.3.1.9 | HMPREF1394_RS03370 | -
3OAS140: 3-oxoacyl-[acyl-carrier-protein] synthase (n-C14:0) | Dodecanoyl-ACP (n-C12:0ACP) + H+ + Malonyl-[acyl-carrier protein] -> 3-Oxotetradecanoyl-[acyl-carrier protein] + acyl carrier protein + CO2 | cytoplasm | 2.3.1.41 | HMPREF1394_RS05340 and HMPREF1394_RS05010 | -
3OAR140: 3-oxoacyl-[acyl-carrier-protein] reductase (n-C14:0) | 3-Oxotetradecanoyl-[acyl-carrier protein] + H+ + NADPH <-> (R)-3-Hydroxytetradecanoyl-[acyl-carrier protein] + NADP+ | cytoplasm | 1.1.1.100 | HMPREF1394_RS05000 or HMPREF1394_RS07105 or WP_001160858.1 | -
3HAD140: 3-hydroxyacyl-[acyl-carrier-protein] dehydratase (n-C14:0) | (R)-3-Hydroxytetradecanoyl-[acyl-carrier protein] -> H2O + trans-Tetradec-2-enoyl-[acyl-carrier protein] | cytoplasm | 4.2.1.59 | - | -
EAR140x: enoyl-[acyl-carrier-protein] reductase (NADH) (n-C14:0) | H+ + NADH + trans-Tetradec-2-enoyl-[acyl-carrier protein] -> Myristoyl-ACP (n-C14:0ACP) + NAD+ | cytoplasm | 1.3.1.9 | HMPREF1394_RS03370 | -
3OAS160: 3-oxoacyl-[acyl-carrier-protein] synthase (n-C16:0) | H+ + Malonyl-[acyl-carrier protein] + Myristoyl-ACP (n-C14:0ACP) -> 3-Oxohexadecanoyl-[acyl-carrier protein] + acyl carrier protein + CO2 | cytoplasm | 2.3.1.41 | HMPREF1394_RS05340 and HMPREF1394_RS05010 | -
3OAR160: 3-oxoacyl-[acyl-carrier-protein] reductase (n-C16:0) | 3-Oxohexadecanoyl-[acyl-carrier protein] + H+ + NADPH <-> R-3-hydroxypalmitoyl-[acyl-carrier protein] + NADP+ | cytoplasm | 1.1.1.100 | HMPREF1394_RS05000 or HMPREF1394_RS07105 or WP_001160858.1 | -
3HAD160: 3-hydroxyacyl-[acyl-carrier-protein] dehydratase (n-C16:0) | R-3-hydroxypalmitoyl-[acyl-carrier protein] -> H2O + trans-Hexadec-2-enoyl-[acyl-carrier protein] | cytoplasm | 4.2.1.59 | - | -
EAR160x: enoyl-[acyl-carrier-protein] reductase (NADH) (n-C16:0) | H+ + NADH + trans-Hexadec-2-enoyl-[acyl-carrier protein] -> NAD+ + Palmitoyl-ACP (n-C16:0ACP) | cytoplasm | 1.3.1.9 | HMPREF1394_RS03370 | -
3OAS180: 3-oxoacyl-[acyl-carrier-protein] synthase (n-C18:0) | H+ + Malonyl-[acyl-carrier protein] + Palmitoyl-ACP (n-C16:0ACP) -> 3-Oxooctadecanoyl-[acyl-carrier protein] + acyl carrier protein + CO2 | cytoplasm | 2.3.1.41 | HMPREF1394_RS05010 and HMPREF1394_RS05340 | -
3OAR180: 3-oxoacyl-[acyl-carrier-protein] reductase (n-C18:0) | 3-Oxooctadecanoyl-[acyl-carrier protein] + H+ + NADPH <-> (R)-3-Hydroxyoctadecanoyl-[acyl-carrier protein] + NADP+ | cytoplasm | 1.1.1.100 | HMPREF1394_RS07105 or HMPREF1394_RS05000 | -
3HAD180: 3-hydroxyacyl-[acyl-carrier-protein] dehydratase (n-C18:0) | (R)-3-Hydroxyoctadecanoyl-[acyl-carrier protein] -> H2O + trans-octadec-2-enoyl-[acyl-carrier protein] | cytoplasm | 4.2.1.59 | - | -
EAR180x: enoyl-[acyl-carrier-protein] reductase (NADH) (n-C18:0) | H+ + NADH + trans-octadec-2-enoyl-[acyl-carrier protein] -> NAD+ + Octadecanoyl-ACP (n-C18:0ACP) | cytoplasm | 1.3.1.9 | HMPREF1394_RS03370 | -
r1314: Fatty Acid Synthase Polyunsaturated Fatty Acid Biosynthesis | 3-Oxostearoyl-ACP + H+ + NADPH -> 3-Hydroxystearoyl-ACP + NADP+ | cytoplasm | 2.3.1.85 | WP_001160858.1 | -